Cardiolipin Biosynthesis CL(a-13:0/i-15:0/22:0/a-25:0) (SMP0562913)

Organism: Bos taurus
Category: Metabolite Pathway / Metabolic
Propagated by homology from SMP0396109

Reactions among these elements:
1. Dihydroxyacetone phosphate + NADH => Glycerol 3-phosphate + NAD; enzyme: Glycerol-3-phosphate dehydrogenase [NAD(+)], cytoplasmic (GPD1)
2. Anteisotridecanoyl-CoA + Glycerol 3-phosphate => Coenzyme A + LysoPA(a-13:0/0:0); enzyme: Glycerol-3-phosphate acyltransferase
3. LysoPA(a-13:0/0:0) + Isopentadecanoyl-CoA => PA(a-13:0/i-15:0) + Coenzyme A; enzyme: 1-Acyl-sn-glycerol-3-phosphate acyltransferase epsilon
4. Cytidine triphosphate + PA(a-13:0/i-15:0) => Pyrophosphate + CDP-DG(a-13:0/i-15:0); enzyme: Phosphatidate cytidylyltransferase 2
5. CDP-DG(a-13:0/i-15:0) + Glycerol 3-phosphate => PGP(a-13:0/i-15:0) + Cytidine monophosphate; enzyme: CDP-diacylglycerol--glycerol-3-phosphate 3-phosphatidyltransferase, mitochondrial

Proteins:
Glycerol-3-phosphate dehydrogenase [NAD(+)], cytoplasmic (GPD1, Q5EA88); Glycerol-3-phosphate dehydrogenase [NAD(+)], cytoplasmic (GPD1, Q2HJE6); Phosphatidate cytidylyltransferase 2 (CDS2, A0JNC1); CDP-diacylglycerol--glycerol-3-phosphate 3-phosphatidyltransferase, mitochondrial (PGS1, Q2KJ28); Glycerol-3-phosphate acyltransferase; 1-Acyl-sn-glycerol-3-phosphate acyltransferase epsilon; Phosphatidylglycerophosphatase and protein-tyrosine phosphatase 1; Cardiolipin synthase

Genes in the diagram:
GPAM, AGPAT4, PTPMT1, CRLS1

Metabolites:
Anteisotridecanoyl-CoA; CDP-DG(a-13:0/i-15:0); Coenzyme A; Cytidine monophosphate; Cytidine triphosphate; Dihydroxyacetone phosphate; Glycerol 3-phosphate; Hydrogen Ion; Isopentadecanoyl-CoA; LysoPA(a-13:0/0:0); NAD; NADH; PA(a-13:0/i-15:0); PG(16:0/16:0); PGP(a-13:0/i-15:0); Phosphate; Pyrophosphate; Water

Description:
Cardiolipin (CL) is an important component of the inner mitochondrial membrane where it constitutes about 20% of the total lipid composition. It is essential for the optimal function of numerous enzymes that are involved in mitochondrial energy metabolism (Wikipedia). Cardiolipin biosynthesis occurs mainly in the mitochondria, but there also exists an alternative synthesis route for CDP-diacylglycerol that takes place in the endoplasmic reticulum. This second route may supplement this pathway. All membrane-localized enzymes are coloured dark green in the image. First, dihydroxyacetone phosphate (or glycerone phosphate) from glycolysis is used by the cytosolic enzyme glycerol-3-phosphate dehydrogenase [NAD(+)] to synthesize sn-glycerol 3-phosphate. Second, the mitochondrial outer membrane enzyme glycerol-3-phosphate acyltransferase esterifies an acyl-group to the sn-1 position of sn-glycerol 3-phosphate to form 1-acyl-sn-glycerol 3-phosphate (lysophosphatidic acid or LPA). Third, the enzyme 1-acyl-sn-glycerol-3-phosphate acyltransferase converts LPA into phosphatidic acid (PA or 1,2-diacyl-sn-glycerol 3-phosphate) by esterifying an acyl-group to the sn-2 position of the glycerol backbone. PA is then transferred to the inner mitochondrial membrane to continue cardiolipin synthesis. Fourth, magnesium-dependent phosphatidate cytidylyltransferase catalyzes the conversion of PA into CDP-diacylglycerol. Fifth, CDP-diacylglycerol--glycerol-3-phosphate 3-phosphatidyltransferase synthesizes phosphatidylglycerophosphate (PGP). Sixth, phosphatidylglycerophosphatase and protein-tyrosine phosphatase dephosphorylates PGP to form phosphatidylglycerol (PG). Last, cardiolipin synthase catalyzes the synthesis of cardiolipin by transferring a phosphatidyl group from a second CDP-diacylglycerol to PG. It requires a divalent metal cation cofactor.

References:
PMID 16305752, PMID 16276094, PMID 19393038